Acarbose and validamycin biosynthesis - Ornithobacterium rhinotracheale ORT-UMN 88
KEGG pathway ori00525
Organism: Ornithobacterium rhinotracheale ORT-UMN 88 (Prokaryotes > Bacteria > Bacteroidota > Ornithobacterium)
The steps and any description are KEGG's general ones. This genome's genes are matched to them by orthology.
Class: Metabolism > Biosynthesis of other secondary metabolites

[Reactions]
D-Glucose 1-phosphate => dTDP-glucose. dTTP + D-Glucose 1-phosphate <=> Diphosphate + dTDP-glucose (R02328, EC 2.7.7.24). Catalysed by glucose-1-phosphate thymidylyltransferase: Q785_04995.
dTDP-glucose => dTDP-4-oxo-6-deoxy-D-glucose. dTDP-glucose <=> dTDP-4-oxo-6-deoxy-D-glucose + H2O (R06513, EC 4.2.1.46). Catalysed by dTDP-glucose 4,6-dehydratase: Q785_04985.
